A KEGG organism pathway
Organism: Sphingobium sp. RSMS (Prokaryotes > Bacteria > Alphaproteobacteria > Sphingobium)
Projected from a reference pathway through KEGG orthologs, so not all of it need apply to this organism.
Only part of this genome's gene assignments is listed here.

Reactions:
* Acetyl-CoA <=> Acetoacetyl-CoA. 2 Acetyl-CoA <=> CoA + Acetoacetyl-CoA (R00238, EC 2.3.1.9). Catalysed by acetyl-CoA C-acetyltransferase: EGM87_05430, EGM87_06040, EGM87_07260, EGM87_07575, EGM87_10245, EGM87_10305, EGM87_19385, EGM87_20355, EGM87_21525, EGM87_23215.
* D-Glyceraldehyde 3-phosphate + Pyruvate <=> 1-Deoxy-D-xylulose 5-phosphate. Pyruvate + D-Glyceraldehyde 3-phosphate <=> 1-Deoxy-D-xylulose 5-phosphate + CO2 (R05636, EC 2.2.1.7). Catalysed by 1-deoxy-D-xylulose-5-phosphate synthase: dxs (EGM87_07815).
* 2-C-Methyl-D-erythritol 2,4-cyclodiphosphate => 1-Hydroxy-2-methyl-2-butenyl 4-diphosphate. 2-C-Methyl-D-erythritol 2,4-cyclodiphosphate + 2 Reduced ferredoxin <=> 1-Hydroxy-2-methyl-2-butenyl 4-diphosphate + H2O + 2 Oxidized ferredoxin (R08689, EC 1.17.7.1). Catalysed by (E)-4-hydroxy-3-methylbut-2-enyl-diphosphate synthase: ispG (EGM87_14375).
* 2-C-Methyl-D-erythritol 2,4-cyclodiphosphate => 1-Hydroxy-2-methyl-2-butenyl 4-diphosphate. 1-Hydroxy-2-methyl-2-butenyl 4-diphosphate + H2O + Oxidized flavodoxin <=> 2-C-Methyl-D-erythritol 2,4-cyclodiphosphate + Reduced flavodoxin (R10859, EC 1.17.7.3). Catalysed by (E)-4-hydroxy-3-methylbut-2-enyl-diphosphate synthase: ispG.
* 1-Hydroxy-2-methyl-2-butenyl 4-diphosphate => Isopentenyl diphosphate. 1-Hydroxy-2-methyl-2-butenyl 4-diphosphate + 2 Reduced ferredoxin + 2 H+ <=> Isopentenyl diphosphate + 2 Oxidized ferredoxin + H2O (R05884, EC 1.17.7.4). Catalysed by 4-hydroxy-3-methylbut-2-en-1-yl diphosphate reductase: ispH (EGM87_10895).
* 1-Hydroxy-2-methyl-2-butenyl 4-diphosphate => Dimethylallyl diphosphate. Dimethylallyl diphosphate + 2 Oxidized ferredoxin + H2O <=> 1-Hydroxy-2-methyl-2-butenyl 4-diphosphate + 2 Reduced ferredoxin + 2 H+ (R08210, EC 1.17.7.4). Catalysed by 4-hydroxy-3-methylbut-2-en-1-yl diphosphate reductase: ispH.

This pathway is Terpenoid backbone biosynthesis - Sphingobium sp. RSMS.
KEGG pathway sprs00900
Class: Metabolism > Metabolism of terpenoids and polyketides

Terpenoids, also known as isoprenoids, are a large class of natural products consisting of isoprene (C5) units. There are two biosynthetic pathways, the mevalonate pathway and the non-mevalonate pathway or the MEP/DOXP pathway, for the terpenoid building blocks: isopentenyl diphosphate (IPP) and dimethylallyl diphosphate (DMAPP). The action of prenyltransferases then generates higher-order building blocks: geranyl diphosphate (GPP), farsenyl diphosphate (FPP), and geranylgeranyl diphosphate (GGPP), which are the precursors of monoterpenoids (C10), sesquiterpenoids (C15), and diterpenoids (C20), respectively. Condensation of these building blocks gives rise to the precursors of sterols (C30) and carotenoids (C40). The MEP/DOXP pathway is absent in higher animals and fungi, but in green plants the MEP/DOXP and mevalonate pathways co-exist in separate cellular compartments. The MEP/DOXP pathway, operating in the plastids, is responsible for the formation of essential oil monoterpenes and linalyl acetate, some sesquiterpenes, diterpenes, and carotenoids and phytol. The mevalonate pathway, operating in the cytosol, gives rise to triterpenes, sterols, and most sesquiterpenes.
